SRR9205582.asm1 (Gibbons-Lab/2021_microbiome_course_data): Energy Production and Conversion
Organism: an organism or community that the file does not name
6 reactions and 5 genes.
The model file names no subsystems; reactions are grouped by the subsystem or pathway that their identifiers have in BiGG, VMH, KEGG or MetaCyc, so a group may be only a fragment of its pathway.

reaction | equation | compartment | EC | gene rule | PMID
Acetolactate synthase | H+ + Pyruvate + Thiamine diphosphate → CO2 + Hydroxy ethyl Thiamin diphosphate | cytosol | 2.2.1.6 | k141_126_96 | -
Glyceraldehyde-3-phosphate dehydrogenase (NADP) | 3-Phospho-D-glyceroyl phosphate + NADPH + H+ → Glyceraldehyde 3-phosphate + NADP+ + Phosphate | cytosol | - | k141_1701_4 | -
Isocitrate:NADP+ oxidoreductase (decarboxylating) | Isocitrate + NADP+ ⇌ H+ + NADPH + Oxalosuccinate | cytosol | - | k141_707_99 | -
Oxalosuccinate carboxy-lyase (2-oxoglutarate-forming) | H+ + Oxalosuccinate → 2-Oxoglutarate + CO2 | cytosol | - | k141_707_99 | -
Phosphofructokinase (s7p) | ATP + Sedoheptulose 7-phosphate → ADP + Sedoheptulose 1,7-bisphosphate + H+ | cytosol | - | k141_1485_32 | -
Succinate dehydrogenase dehydrogenase (menaquinone 8 as acceptor) | FAD + 2 H+ + Menaquinone 7 + Succinate → FADH2 + Fumarate + Menaquinol 7 | cytosol | - | k141_1448_67 | -

Genes: k141_126_96, k141_1701_4, k141_707_99, k141_1485_32, k141_1448_67